One subsystem of Carnobacterium_maltaromaticum_A39_bc83__testmultiplegenomes.RAST.fbamodel (TheMEMOLab/SalmonMicrobialGenomeAtlas_SMGA), a genome-scale metabolic model of Carnobacterium maltaromaticum: 7 reactions and 10 genes.
The model file names no subsystems; reactions are grouped by the subsystem or pathway that their identifiers have in BiGG, VMH, KEGG or MetaCyc, so a group may be only a fragment of its pathway.

1. O-Phospho-4-hydroxy-L-threonine phospho-lyase (adding water), EC 4.2.3.1
   H2O + 4-(Phosphonooxy)-threonine -> Phosphate + 4-Hydroxy-L-threonine  (cytosol_0)
   Genes: Carnobacterium_maltaromaticum_A39_bc83__testmultiplegenomes.RAST.CDS.332 or Carnobacterium_maltaromaticum_A39_bc83__testmultiplegenomes.RAST.CDS.333

2. ATP pyridoxine 5 phosphotransferase, EC 2.7.1.-, 2.7.1.35
   ATP + Pyridoxol -> ADP + H+ + Pyridoxine phosphate  (cytosol_0)
   Genes: Carnobacterium_maltaromaticum_A39_bc83__testmultiplegenomes.RAST.CDS.877 or Carnobacterium_maltaromaticum_A39_bc83__testmultiplegenomes.RAST.CDS.876

3. ATP:pyridoxal 5'-phosphotransferase, EC 2.7.1.35
   ATP + PM -> ADP + H+ + Pyridoxamine phosphate  (cytosol_0)
   Genes: (Carnobacterium_maltaromaticum_A39_bc83__testmultiplegenomes.RAST.CDS.876 or Carnobacterium_maltaromaticum_A39_bc83__testmultiplegenomes.RAST.CDS.877) or Carnobacterium_maltaromaticum_A39_bc83__testmultiplegenomes.RAST.CDS.667

4. Pyridoxal 5 phosphate synthase
   L-Glutamine + Glyceraldehyde3-phosphate + D-Ribulose5-phosphate -> 3 H2O + Phosphate + Pyridoxal phosphate + L-Glutamate + H+  (cytosol_0)
   Genes: Carnobacterium_maltaromaticum_A39_bc83__testmultiplegenomes.RAST.CDS.2545 or Carnobacterium_maltaromaticum_A39_bc83__testmultiplegenomes.RAST.CDS.2544

5. pyridoxal-5'-phosphate phosphohydrolase, EC 3.1.3.74
   H2O + Pyridoxal phosphate -> Phosphate + Pyridoxal  (cytosol_0)
   Genes: Carnobacterium_maltaromaticum_A39_bc83__testmultiplegenomes.RAST.CDS.1499

6. ATP:pyridoxal 5'-phosphotransferase, EC 2.7.1.35
   ATP + Pyridoxal -> ADP + Pyridoxal phosphate + H+  (cytosol_0)
   Genes: (Carnobacterium_maltaromaticum_A39_bc83__testmultiplegenomes.RAST.CDS.877 or Carnobacterium_maltaromaticum_A39_bc83__testmultiplegenomes.RAST.CDS.876) or Carnobacterium_maltaromaticum_A39_bc83__testmultiplegenomes.RAST.CDS.667

7. O-Phospho-4-hydroxy-L-threonine:2-oxoglutarate aminotransferase, EC 2.6.1.52
   2-Oxoglutarate + 4-(Phosphonooxy)-threonine <-> L-Glutamate + 2-Oxo-3-hydroxy-4-phosphobutanoate  (cytosol_0)
   Genes: Carnobacterium_maltaromaticum_A39_bc83__testmultiplegenomes.RAST.CDS.1011 or Carnobacterium_maltaromaticum_A39_bc83__testmultiplegenomes.RAST.CDS.1010

Subsystem: Vitamin B6 metabolism